Clostridium_innocuum_HFG2 (aitorres2/Analysis-of-Metabolic-Interactions-in-a-Synthetic-Consortium-Including-Butyrogenic-Gut-Microbes): pyrimidine ribonucleosides degradation
Organism: [Clostridium] innocuum
5 reactions and 1 gene.

1. Cytidine aminohydrolase (rxn01368_c0), EC 3.5.4.5, 3.5.4.14
   H2O + H+ + Cytidine → NH3 + Uridine  (cytosol)

2. Uridine:phosphate alpha-D-ribosyltransferase (rxn01366_c0), EC 2.4.2.2, 2.4.2.3
   Phosphate + Uridine ⇌ Uracil + Ribose 1-phosphate  (cytosol)
   Genes: contig_58_210106_211401

3. 5-fluorouridine:phosphate alpha-D-ribosyltransferase (rxn11757_c0), EC 2.4.2.2, 2.4.2.3
   Ribose 1-phosphate + 5-FU ⇌ Phosphate + 5-Fluorouridine  (cytosol)
   Genes: contig_58_210106_211401

4. Deoxycytidine aminohydrolase (rxn01800_c0), EC 3.5.4.5, 3.5.4.14
   H2O + H+ + Deoxycytidine → NH3 + Deoxyuridine  (cytosol)

5. 5'-deoxy-5-fluorocytidine aminohydrolase (rxn11749_c0), EC 3.5.4.5, 3.5.4.14
   H2O + H+ + 5'-Deoxy-5-fluorocytidine → NH3 + Doxifluridine  (cytosol)